# Cardiolipin Biosynthesis CL(22:5(4Z,7Z,10Z,13Z,16Z)/22:6(4Z,7Z,10Z,13Z,16Z,19Z)/22:5(4Z,7Z,10Z,13Z,16Z)/18:2(9Z,12Z)) (SMP0287682)

Organism: Homo sapiens
Category: Metabolite Pathway / Metabolic

## Description
Cardiolipin (CL) is an important component of the inner mitochondrial membrane where it constitutes about 20% of the total lipid composition. It is essential for the optimal function of numerous enzymes that are involved in mitochondrial energy metabolism (Wikipedia). Cardiolipin biosynthesis occurs mainly in the mitochondria, but there also exists an alternative synthesis route for CDP-diacylglycerol that takes place in the endoplasmic reticulum. This second route may supplement this pathway. All membrane-localized enzymes are coloured dark green in the image. First, dihydroxyacetone phosphate (or glycerone phosphate) from glycolysis is used by the cytosolic enzyme glycerol-3-phosphate dehydrogenase [NAD(+)] to synthesize sn-glycerol 3-phosphate. Second, the mitochondrial outer membrane enzyme glycerol-3-phosphate acyltransferase esterifies an acyl-group to the sn-1 position of sn-glycerol 3-phosphate to form 1-acyl-sn-glycerol 3-phosphate (lysophosphatidic acid or LPA). Third, the enzyme 1-acyl-sn-glycerol-3-phosphate acyltransferase converts LPA into phosphatidic acid (PA or 1,2-diacyl-sn-glycerol 3-phosphate) by esterifying an acyl-group to the sn-2 position of the glycerol backbone. PA is then transferred to the inner mitochondrial membrane to continue cardiolipin synthesis. Fourth, magnesium-dependent phosphatidate cytidylyltransferase catalyzes the conversion of PA into CDP-diacylglycerol. Fifth, CDP-diacylglycerol--glycerol-3-phosphate 3-phosphatidyltransferase synthesizes phosphatidylglycerophosphate (PGP). Sixth, phosphatidylglycerophosphatase and protein-tyrosine phosphatase dephosphorylates PGP to form phosphatidylglycerol (PG). Last, cardiolipin synthase catalyzes the synthesis of cardiolipin by transferring a phosphatidyl group from a second CDP-diacylglycerol to PG. It requires a divalent metal cation cofactor.

## Reactions among these elements
1. Dihydroxyacetone phosphate + NADH => Glycerol 3-phosphate + NAD; catalysed by Glycerol-3-phosphate dehydrogenase [NAD(+)], cytoplasmic (GPD1)
2. Osbondoyl-CoA + Glycerol 3-phosphate => Coenzyme A + LysoPA(22:5(4Z,7Z,10Z,13Z,16Z)/0:0); catalysed by Glycerol-3-phosphate acyltransferase (GPAM)
3. LysoPA(22:5(4Z,7Z,10Z,13Z,16Z)/0:0) + Docosahexaenoyl-CoA => PA(22:5(4Z,7Z,10Z,13Z,16Z)/22:6(4Z,7Z,10Z,13Z,16Z,19Z)) + Coenzyme A; catalysed by 1-Acyl-sn-glycerol-3-phosphate acyltransferase epsilon (AGPAT5)
4. Cytidine triphosphate + PA(22:5(4Z,7Z,10Z,13Z,16Z)/22:6(4Z,7Z,10Z,13Z,16Z,19Z)) => Pyrophosphate + CDP-DG(22:5(4Z,7Z,10Z,13Z,16Z)/22:6(4Z,7Z,10Z,13Z,16Z,19Z)); catalysed by Phosphatidate cytidylyltransferase 2 (CDS2)
5. CDP-DG(22:5(4Z,7Z,10Z,13Z,16Z)/22:6(4Z,7Z,10Z,13Z,16Z,19Z)) + Glycerol 3-phosphate => PGP(22:5(4Z,7Z,10Z,13Z,16Z)/22:6(4Z,7Z,10Z,13Z,16Z,19Z)) + Cytidine monophosphate; catalysed by CDP-diacylglycerol--glycerol-3-phosphate 3-phosphatidyltransferase, mitochondrial (PGS1)

## Proteins
Glycerol-3-phosphate dehydrogenase [NAD(+)], cytoplasmic (GPD1, P21695); 1-Acyl-sn-glycerol-3-phosphate acyltransferase epsilon (AGPAT5, Q9NUQ2); Phosphatidate cytidylyltransferase 2 (CDS2, O95674); CDP-diacylglycerol--glycerol-3-phosphate 3-phosphatidyltransferase, mitochondrial (PGS1, Q32NB8); Phosphatidylglycerophosphatase and protein-tyrosine phosphatase 1 (PTPMT1, Q8WUK0); Cardiolipin synthase (CRLS1, Q9UJA2); Glycerol-3-phosphate acyltransferase

## Genes in the diagram
GPAM

## Metabolites
CDP-DG(22:5(4Z,7Z,10Z,13Z,16Z)/18:2(9Z,12Z)); CDP-DG(22:5(4Z,7Z,10Z,13Z,16Z)/22:6(4Z,7Z,10Z,13Z,16Z,19Z)); Coenzyme A; Cytidine monophosphate; Cytidine triphosphate; Dihydroxyacetone phosphate; Docosahexaenoyl-CoA; Glycerol 3-phosphate; Hydrogen Ion; LysoPA(22:5(4Z,7Z,10Z,13Z,16Z)/0:0); NAD; NADH; Osbondoyl-CoA; PA(22:5(4Z,7Z,10Z,13Z,16Z)/22:6(4Z,7Z,10Z,13Z,16Z,19Z)); PG(16:0/16:0); PGP(22:5(4Z,7Z,10Z,13Z,16Z)/22:6(4Z,7Z,10Z,13Z,16Z,19Z)); Phosphate; Pyrophosphate; Water

## References
PMID 16678169, PMID 21173190, PMID 22409430, PMID 16460752, PMID 24549054, PMID 7772607, PMID 14702039, PMID 17974005